One subsystem of Methanococcus_maripaludis_S2_SEED_model (marichards/methanococcus), a genome-scale metabolic model of Methanococcus maripaludis S2: 32 reactions and 23 genes.
The model file names no subsystems; reactions are grouped by the subsystem or pathway that their identifiers have in BiGG, VMH, KEGG or MetaCyc, so a group may be only a fragment of its pathway.

- NADP + Precorrin 6B <=> Precorrin 6A + H+ + NADPH in the cytosol. precorrin-6Y:NADP+ oxidoreductase (EC 1.3.1.54), encoded by fig|267377.1.peg.599.
- 2 H+ + Siroheme <=> Sirohydrochlorin + Fe2+ in the cytosol. S-Adenosyl-L-methionine:uroporphyrin-III C-methyltransferase (EC 4.99.1.4), encoded by fig|267377.1.peg.89.
- 2 H+ + Co2+ + Sirohydrochlorin <=> Cobalt-precorrin 2 in the cytosol. sirohydrochlorin cobalt-lyase (EC 4.99.1.3), encoded by fig|267377.1.peg.164.
- NAD + Precorrin 2 <=> H+ + NADH + Sirohydrochlorin in the cytosol. S-Adenosyl-L-methionine:uroporphyrin-III C-methyltransferase (EC 1.3.1.76), encoded by fig|267377.1.peg.966 or fig|267377.1.peg.89.
- Dimethylbenzimidazole + Nicotinate ribonucleotide <=> H+ + Niacin + alpha-Ribazole 5'-phosphate in the cytosol. Nicotinate-nucleotide:dimethylbenzimidazole (EC 2.4.2.21), encoded by fig|267377.1.peg.338.
- H2O + alpha-Ribazole 5'-phosphate => H+ + alpha-Ribazole + Phosphate in the cytosol. alpha-ribazole 5-phosphate phosphatase (EC 3.1.3.73), encoded by unknown gene.
- Adenosylcobinamide-GDP + alpha-Ribazole => GMP + Calomide in the cytosol. Adenosylcobalamin 5'-phosphate synthase (EC 2.7.8.26), encoded by unknown gene.
- 2 5-Aminolevulinate => H+ + 2 H2O + Porphobilinogen in the cytosol. 5-Aminolevulinate hydro-lyase(adding 5-aminolevulinate and (EC 4.2.1.24), encoded by fig|267377.1.peg.1258.
- H2O + 4 Porphobilinogen => 4 NH3 + Hydroxymethylbilane in the cytosol. Porphobilinogen ammonia-lyase (polymerizing) (EC 2.5.1.61), encoded by fig|267377.1.peg.872.
- Hydroxymethylbilane <=> UroporphyrinogenIII + H2O in the cytosol. Hydroxymethylbilane hydro-lyase(cyclizing) (EC 4.2.1.75), encoded by fig|267377.1.peg.394.
- UroporphyrinogenIII + 2 S-Adenosyl-L-methionine <=> 2 H+ + 2 S-Adenosyl-homocysteine + Precorrin 2 in the cytosol. S-Adenosyl-L-methionine:uroporphyrin-III C-methyltransferase (EC 2.1.1.107), encoded by fig|267377.1.peg.966.
- H+ + Precorrin 2 + S-Adenosyl-L-methionine <=> S-Adenosyl-homocysteine + Precorrin 3A in the cytosol. S-Adenosyl-L-methionine:precorrin-4 C20-methyltransferase (EC 2.1.1.130), encoded by fig|267377.1.peg.319.
- Cobalt-precorrin 7 + S-Adenosyl-L-methionine <=> S-Adenosyl-homocysteine + CO2 + Cobalt-precorrin 8 in the cytosol. rxn07589 (EC 2.1.1.196), encoded by fig|267377.1.peg.1221.
- Cobalt-precorrin 5B + S-Adenosyl-L-methionine <=> Cobalt-precorrin 6 + H+ + S-Adenosyl-homocysteine in the cytosol. rxn07587 (EC 2.1.1.195), encoded by fig|267377.1.peg.1203.
- Precorrin 6B + 2 S-Adenosyl-L-methionine <=> 2 H+ + Precorrin 8 + 2 S-Adenosyl-homocysteine + CO2 in the cytosol. S-Adenosyl-L-methionine:1-precorrin-6Y C5,15-methyltransferase (EC 2.1.1.132), encoded by fig|267377.1.peg.1227 or fig|267377.1.peg.1221.
- Precorrin 4 + S-Adenosyl-L-methionine <=> H+ + S-Adenosyl-homocysteine + Precorrin 5 in the cytosol. S-adenosyl-L-methionine:precorrin-4 C11 methyltransferase (EC 2.1.1.133), encoded by fig|267377.1.peg.1662.
- Cobalt-precorrin 6B + S-Adenosyl-L-methionine <=> Cobalt-precorrin 7 + H+ + S-Adenosyl-homocysteine in the cytosol. rxn07588 (EC 2.1.1.-, 2.1.1.132), encoded by fig|267377.1.peg.1227.
- Cobalt-precorrin 4 + S-Adenosyl-L-methionine <=> S-Adenosyl-homocysteine + Cobalt-precorrin 5 in the cytosol. cobalt-precorrin-4 methyltransferase (EC 2.1.1.133), encoded by fig|267377.1.peg.1662.
- Precorrin 3B + S-Adenosyl-L-methionine <=> 2 H+ + Precorrin 4 + S-Adenosyl-homocysteine in the cytosol. S-Adenosyl-L-methionine:precorrin-3B C17-methyltransferase (EC 2.1.1.131), encoded by fig|267377.1.peg.953.
- Cobalt-precorrin 3 + S-Adenosyl-L-methionine <=> H+ + S-Adenosyl-homocysteine + Cobalt-precorrin 4 in the cytosol. precorrin-3B C17-methyltransferase (EC 2.1.1.131), encoded by fig|267377.1.peg.953.
- H2O + Cobalt-precorrin 5 <=> Cobalt-precorrin 5B + H+ + Acetaldehyde in the cytosol. rxn07586 (EC 3.7.1.12), encoded by fig|267377.1.peg.1591.
- H+ + Precorrin 8 <=> Hydrogenobyrinate in the cytosol. Precorrin 8X 11,12-methylmutase (EC 5.4.1.2), encoded by fig|267377.1.peg.330.
- Cobalt-precorrin 6 + H+ + NADPH <=> NADP + Cobalt-precorrin 6B in the cytosol. precorrin-6A reductase (EC 1.3.1.54), encoded by fig|267377.1.peg.599.
- Cobalt-precorrin 8 <=> Cobyrinate in the cytosol. precorrin-8X methylmutase (EC 5.4.1.2), encoded by fig|267377.1.peg.330.
- 2 ATP + 2 H2O + 2 L-Glutamine + Cobyrinate <=> 2 H+ + 2 Phosphate + Cob(II)yrinate diamide + 2 L-Glutamate + 2 ADP in the cytosol. rxn06979 (EC 6.3.1.-), encoded by fig|267377.1.peg.28 or fig|267377.1.peg.1477 or fig|267377.1.peg.1478.
- H+ + ATP + tRNA-Glu + L-Glutamate => AMP + L-Glutamyl-tRNA-Glu + PPi in the cytosol. L-Glutamate:tRNA(Glu) ligase (AMP-forming) (EC 6.1.1.17), encoded by fig|267377.1.peg.1011.
- H+ + L-Glutamyl-tRNA-Glu + NADPH <=> NADP + tRNA-Glu + L-Glutamate1-semialdehyde in the cytosol. L-glutamate-semialdehyde: NADP+ (EC 1.2.1.70), encoded by fig|267377.1.peg.88.
- 5-Aminolevulinate <=> L-Glutamate1-semialdehyde in the cytosol. (S)-4-Amino-5-oxopentanoate 4,5-aminomutase (EC 5.4.3.8), encoded by fig|267377.1.peg.224.
- H+ + L-Threonine phosphate => CO2 + (R)-1-Aminopropan-2-yl phosphate in the cytosol. L-threonine-O-3-phosphate carboxy-lyase (EC 4.1.1.81), encoded by fig|267377.1.peg.231.
- ATP + Cobinamide => Adenosyl cobinamide + Triphosphate in the cytosol. ATP:cobinamide Cobeta-adenosyltransferase (EC 2.5.1.17), encoded by unknown gene.
- ATP + Adenosyl cobinamide => H+ + Adenosyl cobinamide phosphate + ADP in the cytosol. Adenosyl cobinamide kinase (EC 2.7.1.156), encoded by unknown gene.
- H+ + Adenosyl cobinamide phosphate + GTP => Adenosylcobinamide-GDP + PPi in the cytosol. Adenosyl cobinamide phosphate guanyltransferase (EC 2.7.7.62), encoded by unknown gene.

Genes: fig|267377.1.peg.599, fig|267377.1.peg.1591, fig|267377.1.peg.89, fig|267377.1.peg.319, fig|267377.1.peg.1221, fig|267377.1.peg.338, fig|267377.1.peg.330, fig|267377.1.peg.164, fig|267377.1.peg.1203, fig|267377.1.peg.1258, fig|267377.1.peg.1227, fig|267377.1.peg.1662, fig|267377.1.peg.966, fig|267377.1.peg.224, fig|267377.1.peg.231, fig|267377.1.peg.28, fig|267377.1.peg.1477, fig|267377.1.peg.1478, fig|267377.1.peg.872, fig|267377.1.peg.88, fig|267377.1.peg.1011, fig|267377.1.peg.953, fig|267377.1.peg.394

Subsystem: Porphyrin and chlorophyll metabolism